Bifidobacterium_SEED_model (itsamit/BovineGut): One carbon pool by folate
Organism: an organism or community that the file does not name
9 reactions and 6 genes.
The model file names no subsystems; reactions are grouped by the subsystem or pathway that their identifiers have in BiGG, VMH, KEGG or MetaCyc, so a group may be only a fragment of its pathway.

- NADP + 5-Methyltetrahydrofolate <-> NADPH + H+ + 5-10-Methylenetetrahydrofolate in the cytosol_0. 5-methyltetrahydrofolate:NADP+ oxidoreductase (EC 1.5.1.20), encoded by fig|6666666.1104739.peg.234.
- NADP + 5-10-Methylenetetrahydrofolate <-> NADPH + 5-10-Methenyltetrahydrofolate in the cytosol_0. 5,10-methylenetetrahydrofolate:NADP+ oxidoreductase (EC 1.5.1.5), encoded by (fig|6666666.1104739.peg.141) and (fig|6666666.1104739.peg.141).
- H2O + 5-10-Methenyltetrahydrofolate <-> H+ + 10-Formyltetrahydrofolate in the cytosol_0. 5,10-Methenyltetrahydrofolate 5-hydrolase(decyclizing) (EC 3.5.4.9), encoded by fig|6666666.1104739.peg.1017 or ((fig|6666666.1104739.peg.141) and (fig|6666666.1104739.peg.141)).
- ATP + Formate + Tetrahydrofolate <-> ADP + Phosphate + 10-Formyltetrahydrofolate in the cytosol_0. Formate:tetrahydrofolate ligase (ADP-forming) (EC 6.3.4.3), encoded by fig|6666666.1104739.peg.1017.
- NAD + 5-Methyltetrahydrofolate <-> NADH + H+ + 5-10-Methylenetetrahydrofolate in the cytosol_0. 5-methyltetrahydrofolate:NAD+ oxidoreductase (EC 1.5.1.20), encoded by fig|6666666.1104739.peg.234.
- L-Glutamate + 5-Formyltetrahydrofolate <-> H+ + Tetrahydrofolate + N-Formyl-L-glutamate in the cytosol_0. 5-Formyltetrahydrofolate:L-glutamate N-formiminotransferase (EC 2.1.2.5), encoded by fig|6666666.1104739.peg.807.
- NADP + Tetrahydrofolate <-> NADPH + H+ + Dihydrofolate in the cytosol_0. 5,6,7,8-Tetrahydrofolate:NADP+ oxidoreductase (EC 1.5.1.3), encoded by fig|6666666.1104739.peg.876.
- NADP + Dihydrofolate <-> NADPH + H+ + Folate in the cytosol_0. Dihydrofolate:NADP+ oxidoreductase (EC 1.5.1.3), encoded by fig|6666666.1104739.peg.876.
- ATP + 5-Formyltetrahydrofolate -> ADP + Phosphate + 5-10-Methenyltetrahydrofolate in the cytosol_0. 5-Formyltetrahydrofolate cyclo-ligase (ADP-forming) (EC 6.3.3.2), encoded by fig|6666666.1104739.peg.976.